Threonine and Lysine Metabolism in an organism or community that the file does not name
Subsystem of B_fragilis_HM_711 (behzadk/ParaGEM), a genome-scale metabolic model of an organism or community that the file does not name. It holds 12 reactions and 12 genes.
The model file names no subsystems; reactions are grouped by the subsystem or pathway that their identifiers have in BiGG, VMH, KEGG or MetaCyc, so a group may be only a fragment of its pathway.

1. Aspartate kinase, EC 2.7.2.4
   L-Aspartate + ATP <=> 4-Phospho-L-aspartate + ADP  (cytosol)
   Genes: EIY92267_1 or EIY93487_1

2. Aspartate-semialdehyde dehydrogenase, EC 1.2.1.11
   L-Aspartate 4-semialdehyde + NADP+ + Phosphate <=> 4-Phospho-L-aspartate + H+ + NADPH  (cytosol)
   Genes: EIY93637_1

3. L-allo-threonine dehydrogenase, EC 1.1.1.381
   L-Allo-threonine + NADP+ <=> L-2-Amino-3-oxobutanoate + H+ + NADPH  (cytosol)
   Genes: EIY96884_1

4. Homoserine dehydrogenase (NADPH), EC 1.1.1.3
   L-Homoserine + NADP+ <=> L-Aspartate 4-semialdehyde + H+ + NADPH  (cytosol)
   Genes: EIY93487_1

5. Dihydrodipicolinate synthase
   L-Aspartate 4-semialdehyde + Pyruvate => 2,3-Dihydrodipicolinate + H+ + 2 H2O  (cytosol)
   Genes: EIY90482_1

6. Dihydrodipicolinate reductase (NADPH), EC 1.3.1.26
   2,3-Dihydrodipicolinate + H+ + NADPH => NADP+ + 2,3,4,5-Tetrahydrodipicolinate  (cytosol)
   Genes: EIY93959_1

7. Tetrahydrodipicolinate succinylase, EC 2.3.1.117
   H2O + Succinyl-CoA + 2,3,4,5-Tetrahydrodipicolinate => CoA + N-Succinyl-2-L-amino-6-oxoheptanedioate  (cytosol)
   Genes: EIY89878_1

8. Succinyldiaminopimelate transaminase, EC 2.6.1.17
   2-Oxoglutarate + N-Succinyl-LL-2,6-diaminoheptanedioate <=> L-Glutamate + N-Succinyl-2-L-amino-6-oxoheptanedioate  (cytosol)
   Genes: EIY91276_1

9. Succinyl-diaminopimelate desuccinylase, EC 3.5.1.18
   H2O + N-Succinyl-LL-2,6-diaminoheptanedioate => LL-2,6-Diaminoheptanedioate + Succinate  (cytosol)
   Genes: EIY93696_1

10. Diaminopimelate epimerase, EC 5.1.1.7
   LL-2,6-Diaminoheptanedioate <=> Meso-2,6-Diaminoheptanedioate  (cytosol)
   Genes: EIY89857_1

11. Diaminopimelate decarboxylase, EC 4.1.1.20
   Meso-2,6-Diaminoheptanedioate + H+ => CO2 + L-Lysine  (cytosol)
   Genes: EIY92268_1

12. Threonine synthase, EC 4.2.3.1
   H2O + O-Phospho-L-homoserine => Phosphate + L-Threonine  (cytosol)
   Genes: EIY93485_1

Genes: EIY93637_1, EIY92267_1, EIY93487_1, EIY96884_1, EIY92268_1, EIY89857_1, EIY93959_1, EIY90482_1, EIY93696_1, EIY91276_1, EIY89878_1, EIY93485_1